One subsystem of AGORA2 Staphylococcus epidermidis NIH04008, a genome-scale metabolic model of Staphylococcus epidermidis NIH04008, version 2.01: 7 reactions and 17 genes.

reaction | equation | compartment | EC | gene rule | PMID
(2E,6E)-farnesyl-diphosphate diphosphate-lyase(alpha-farnesene-forming) | Farnesyl diphosphate <-> alpha-Farnesene + Diphosphate | cytosol | - | aroC [WP_001831020.1] or HMPREF9972_RS10645 | -
Hydroxymethylglutaryl CoA reductase (ir) | 2 H+ + Hydroxymethylglutaryl-CoA + 2 NADH -> CoA + (R)-mevalonate + 2 NAD+ | cytosol | 1.1.1.88 | HMPREF9972_RS07105 | -
Mevalonate Kinase (ATP) Cytosol | ATP + (R)-mevalonate -> (R)-5-phosphonatomevalonate(3-) + ADP + H+ | cytosol | - | (WP_002438735.1 or HMPREF9972_RS13045) or (HMPREF9972_RS01345 or WP_002469008.1) | -
Phosphomevalonate Kinase, Cytosol | (R)-5-phosphonatomevalonate(3-) + ATP -> (R)-5-Diphosphomevalonate + ADP | cytosol | - | EQW00_RS10825 [WP_001832075.1] or HMPREF9972_RS13035 | -
Diphosphomevalonate Decarboxylase, Cytosol | (R)-5-Diphosphomevalonate + ATP -> ADP + CO2 + Isopentenyl diphosphate + phosphate | cytosol | - | (mvaD [WP_001832151.1] or HMPREF9972_RS13040) or WP_002504611.1 | -
Isopentenyl-Diphosphate D-Isomerase | Isopentenyl diphosphate <-> Dimethylallyl diphosphate | cytosol | 5.3.3.2 | HMPREF9972_RS10835 or HMPREF9972_RS05345 | -
Hydroxymethylglutaryl CoA synthase | CoA + H+ + Hydroxymethylglutaryl-CoA <-> Acetoacetyl-CoA + Acetyl-CoA + H2O | cytosol | 2.3.3.10 | HMPREF9972_RS07100 or WP_002484775.1 or HMPREF9972_RS03485 | -

Subsystem: Squalene and cholesterol synthesis